One subsystem of Path2Models BMID000000141687, a genome-scale metabolic model of Rubrobacter xylanophilus (strain DSM 9941 / NBRC 16129): 30 reactions and 66 genes.
The model assigns no subsystems; reactions are grouped by the KEGG pathway of their KEGG reaction, so a group may be only a fragment of its pathway. Arrows are two-way because the pipeline did not curate directions.

- H2O + L-glutamine zwitterion + 5-phosphoribosyl diphosphate ⇌ diphosphate(3-) + 5-phosphonato-D-ribosylaminium(1-) + L-glutamate in the intracellular. 5-phosphoribosylamine:diphosphate phospho-alpha-D-ribosyltransferase (glutamate-amidating) (EC 2.4.2.14), encoded by Rxyl_0997 or MetaCyc_GH8O_1009_MONOMER.
- H2O + 2 ATP + L-glutamine zwitterion + bicarbonate ⇌ 2 H(+) + carbamoyl phosphate(2-) + 2 ADP + L-glutamate + phosphate in the intracellular. hydrogen-carbonate:L-glutamine amido-ligase (ADP-forming, carbamate-phosphorylating) (EC 6.3.5.5), encoded by Rxyl_1477 or Rxyl_1478 or MetaCyc_GH8O_1502_MONOMER or MetaCyc_GH8O_1503_MONOMER or MetaCyc_GH8O_1602_MONOMER or MetaCyc_GH8O_2518_MONOMER.
- H(+) + N-carbamoyl-L-aspartate(2-) + phosphate ⇌ carbamoyl phosphate(2-) + L-aspartate(1-) in the intracellular. carbamoyl-phosphate:L-aspartate carbamoyltransferase (EC 2.1.3.2), encoded by Rxyl_1480 or MetaCyc_GH8O_1505_MONOMER or MetaCyc_GH8O_2907_MONOMER.
- H(+) + IMP(2-) + L-aspartate(1-) + GTP ⇌ 2 H(+) + GDP(2-) + N(6)-(1,2-dicarboxylatoethyl)-AMP(4-) + phosphate in the intracellular. IMP:L-aspartate ligase (GDP-forming) (EC 6.3.4.4), encoded by Rxyl_0990 or MetaCyc_GH8O_1002_MONOMER.
- AMP + fumarate(2-) ⇌ N(6)-(1,2-dicarboxylatoethyl)-AMP(4-) in the intracellular. N6-(1,2-dicarboxyethyl)AMP AMP-lyase (fumarate-forming) (EC 4.3.2.2), encoded by Rxyl_0992 or MetaCyc_GH8O_1004_MONOMER.
- NH4(+) + L-aspartate(1-) ⇌ L-asparagine zwitterion + H2O in the intracellular. L-Asparagine amidohydrolase (EC 3.5.1.1, 3.5.1.38, 3.5.5.4), encoded by Rxyl_2741 or Rxyl_2849 or MetaCyc_GH8O_1092_MONOMER or MetaCyc_GH8O_2800_MONOMER or MetaCyc_GH8O_2909_MONOMER.
- H(+) + diphosphate(3-) + AMP + L-asparagine zwitterion ⇌ NH4(+) + ATP + L-aspartate(1-) in the intracellular. L-aspartate:ammonia ligase (AMP-forming) (EC 6.3.1.1, 6.3.5.4), encoded by Rxyl_2741 or Rxyl_2849.
- H2O + dioxygen + L-aspartate(1-) ⇌ NH4(+) + hydrogen peroxide + oxaloacetate in the intracellular. L-Aspartic acid:oxygen oxidoreductase (deaminating) (EC 1.4.3.15, 1.4.3.16, 1.4.3.2), encoded by Rxyl_0107.
- H2O + L-alanine zwitterion + NAD(+) ⇌ H(+) + NADH(2-) + NH4(+) + pyruvate in the intracellular. L-Alanine:NAD+ oxidoreductase (deaminating) (EC 1.4.1.1), encoded by Rxyl_2908 or Rxyl_0923 or MetaCyc_GH8O_1470_MONOMER or MetaCyc_GH8O_2970_MONOMER.
- 2 H(+) + NADH(2-) + succinate(2-) ⇌ 4-oxobutanoate + H2O + NAD(+) in the intracellular. Succinate-semialdehyde:NAD+ oxidoreductase (EC 1.2.1.16, 1.2.1.24), encoded by Rxyl_1760 or Rxyl_2905 or Rxyl_3175.
- H(+) + NADH(2-) + 2-oxoglutarate + L-glutamine zwitterion ⇌ NAD(+) + 2 L-glutamate in the intracellular. L-glutamate:NAD+ oxidoreductase (transaminating) (EC 1.4.1.14), encoded by Rxyl_0341 or Rxyl_0342 or Rxyl_2529 or MetaCyc_GH8O_345_MONOMER or MetaCyc_GH8O_346_MONOMER.
- H(+) + 2-oxoglutarate + L-glutamine zwitterion + NADPH ⇌ NADP(+) + 2 L-glutamate in the intracellular. L-Glutamate:NADP+ oxidoreductase (transaminating) (EC 1.4.1.13), encoded by Rxyl_0341 or Rxyl_0342 or Rxyl_2529 or MetaCyc_GH8O_2554_MONOMER or MetaCyc_GH8O_2555_MONOMER or MetaCyc_GH8O_2556_MONOMER.
- H2O + NAD(+) + L-glutamate ⇌ H(+) + NADH(2-) + NH4(+) + 2-oxoglutarate in the intracellular. L-glutamate:NAD+ oxidoreductase (deaminating) (EC 1.4.1.2, 1.4.1.3, 1.4.1.4), encoded by Rxyl_2529 or Rxyl_0341 or Rxyl_0342 or MetaCyc_GH8O_2584_MONOMER.
- 4-oxobutanoate + L-glutamate ⇌ 4-aminobutanoate + 2-oxoglutarate in the intracellular. 4-aminobutanoate:2-oxoglutarate aminotransferase (EC 2.6.1.19), encoded by Rxyl_2903 or MetaCyc_GH8O_2965_MONOMER.
- 4-oxobutanoate + L-alanine zwitterion ⇌ 4-aminobutanoate + pyruvate in the intracellular. 4-aminobutyrate transaminase (pyruvate dependent) (EC 2.6.1.-, 2.6.1.96), encoded by Rxyl_2903.
- pyruvate + glycine ⇌ L-alanine zwitterion + glyoxylate in the intracellular. L-Alanine:glyoxylate aminotransferase (EC 2.6.1.44), encoded by Rxyl_0923 or Rxyl_2908.
- pyruvate + L-glutamate ⇌ 2-oxoglutarate + L-alanine zwitterion in the intracellular. L-Alanine:2-oxoglutarate aminotransferase (EC 2.6.1.2), encoded by Rxyl_0923 or Rxyl_2908.
- H2O + NADP(+) + L-glutamate ⇌ H(+) + NH4(+) + 2-oxoglutarate + NADPH in the intracellular. L-Glutamate:NADP+ oxidoreductase (deaminating) (EC 1.4.1.13, 1.4.1.2, 1.4.1.3, 1.4.1.4), encoded by Rxyl_0341 or Rxyl_0342 or Rxyl_2529 or MetaCyc_GH8O_2554_MONOMER or MetaCyc_GH8O_2555_MONOMER or MetaCyc_GH8O_2556_MONOMER.
- oxaloacetate + L-glutamate ⇌ 2-oxoglutarate + L-aspartate(1-) in the intracellular. L-Aspartate:2-oxoglutarate aminotransferase (EC 2.6.1.1), encoded by MetaCyc_GH8O_844_MONOMER.
- H(+) + diphosphate(3-) + AMP + (N(omega)-L-arginino)succinate(1-) ⇌ L-citrulline zwitterion + ATP + L-aspartate(1-) in the intracellular. L-Citrulline:L-aspartate ligase (AMP-forming) (EC 6.3.4.5), encoded by Rxyl_2882 or MetaCyc_GH8O_2944_MONOMER.
- H2O + ATP + L-glutamine zwitterion + L-aspartate(1-) ⇌ H(+) + diphosphate(3-) + AMP + L-asparagine zwitterion + L-glutamate in the intracellular. L-aspartate:L-glutamine amido-ligase (AMP-forming) (EC 6.3.5.4), encoded by Rxyl_2741 or Rxyl_2849 or Rxyl_0341 or Rxyl_0342.
- H(+) + L-glutamine zwitterion + ADP + phosphate ⇌ NH4(+) + ATP + L-glutamate in the intracellular. L-Glutamate:ammonia ligase (ADP-forming) (EC 6.3.1.2), encoded by Rxyl_1031 or Rxyl_1125 or Rxyl_2498 or Rxyl_3196 or MetaCyc_GH8O_1048_MONOMER or MetaCyc_GH8O_1143_MONOMER or MetaCyc_GH8O_2553_MONOMER or MetaCyc_GH8O_3260_MONOMER.
- 2 H2O + (S)-1-pyrroline-5-carboxylate + NAD(+) ⇌ H(+) + NADH(2-) + L-glutamate in the intracellular. (S)-1-pyrroline-5-carboxylate:NAD+ oxidoreductase (EC 1.5.1.-, 1.5.1.12), encoded by Rxyl_2922.
- 2 H2O + (S)-1-pyrroline-5-carboxylate + NADP(+) ⇌ H(+) + NADPH + L-glutamate in the intracellular. (S)-1-pyrroline-5-carboxylate:NADP+ oxidoreductase (EC 1.5.1.12), encoded by Rxyl_2922 or MetaCyc_GH8O_2984_MONOMER.
- L-glutamine zwitterion + beta-D-fructofuranose 6-phosphate(2-) ⇌ 2-ammonio-2-deoxy-D-glucopyranose 6-phosphate(1-) + L-glutamate in the intracellular. L-glutamine:D-fructose-6-phosphate isomerase (deaminating) (EC 2.6.1.16), encoded by Rxyl_0137 or Rxyl_0799 or Rxyl_1341 or Rxyl_1731 or MetaCyc_GH8O_140_MONOMER or MetaCyc_GH8O_807_MONOMER.
- H2O + L-glutamine zwitterion ⇌ NH4(+) + L-glutamate in the intracellular. L-Glutamine amidohydrolase (EC 1.4.1.13, 1.4.7.1, 3.5.1.2, 3.5.1.38, 4.3.3.6, 6.3.5.4, 6.3.5.5), encoded by Rxyl_1031 or Rxyl_1125 or Rxyl_2498 or Rxyl_3196 or MetaCyc_GH8O_1340_MONOMER or MetaCyc_GH8O_1502_MONOMER or MetaCyc_GH8O_1503_MONOMER or MetaCyc_GH8O_1602_MONOMER or MetaCyc_GH8O_2518_MONOMER or MetaCyc_GH8O_2554_MONOMER or MetaCyc_GH8O_2555_MONOMER or MetaCyc_GH8O_2556_MONOMER.
- 3 H(+) + carbamoyl phosphate(2-) + 2 ADP + phosphate ⇌ CO(2) + NH4(+) + H2O + 2 ATP in the intracellular. Carbon-dioxide:ammonia ligase (ADP-forming,carbamate-phosphorylating) (EC 6.3.4.16), encoded by Rxyl_2848 or MetaCyc_GH8O_1502_MONOMER or MetaCyc_GH8O_1503_MONOMER.
- pyruvate + L-aspartate(1-) ⇌ L-alanine zwitterion + oxaloacetate in the intracellular. L-alanine:oxaloacetate aminotransferase (EC 2.6.1.12), encoded by Rxyl_0923 or Rxyl_2908.
- 2 H(+) + succinate(2-) + NADPH ⇌ 4-oxobutanoate + H2O + NADP(+) in the intracellular. Succinate-semialdehyde:NADP+ oxidoreductase (EC 1.2.1.16, 1.2.1.79), encoded by Rxyl_1760 or Rxyl_2905 or Rxyl_3175 or MetaCyc_GH8O_2509_MONOMER or MetaCyc_GH8O_1794_MONOMER or MetaCyc_GH8O_2967_MONOMER or MetaCyc_GH8O_3237_MONOMER.
- L-argininium(1+) + fumarate(2-) ⇌ (N(omega)-L-arginino)succinate(1-) in the intracellular. 2-(Nomega-L-arginino)succinate arginine-lyase (fumarate-forming) (EC 4.3.2.1), encoded by Rxyl_0979 or MetaCyc_GH8O_990_MONOMER.

Subsystem: Alanine, aspartate and glutamate metabolism